One subsystem of Saha2011- Genome-scale metabolic network of Zea mays (iRS1563) (LucianaMartins26/DielModels), a genome-scale metabolic model of Zea mays: 20 reactions and 13 genes.
The model file names no subsystems; reactions are grouped by the subsystem or pathway that their identifiers have in BiGG, VMH, KEGG or MetaCyc, so a group may be only a fragment of its pathway.

reaction | equation | compartment | EC | gene rule | PMID
3-(4-Methylpent-3-en-1-yl)-pent-2-enedioyl-CoA hydro-lyase | 3-Hydroxy-3-(4-methylpent-3-en-1-yl)glutaryl-CoA Day <-> H2O Day + 3-(4-Methylpent-3-en-1-yl)pent-2-enedioyl-CoA Day | cytoplasm Day | - | LOC100283506 or LOC100194073 | -
geranoyl-CoA:carbon-dioxide ligase (ADP-forming) | ATP Day + HCO3- Day + Geranoyl-CoA Day <-> ADP Day + Orthophosphate Day + 2 H+ Day + 3-(4-Methylpent-3-en-1-yl)pent-2-enedioyl-CoA Day | cytoplasm Day | - | LOC100279999 and LOC100279205 | -
geraniol:NADP+ oxidoreductase | NADP+ Day + Geraniol Day <-> NADPH Day + H+ Day + Geranial Day | cytoplasm Day | - | LOC100282241 | -
rxn07875 | H2O Day + NAD+ Day + Geranial Day <-> NADH Day + 2 H+ Day + Geranic acid Day | cytoplasm Day | - | LOC100136880 | -
3-hydroxy-5-methylhex-4-enoyl-CoA:NAD+ oxidoreductase | NAD+ Day + 3-Hydroxy-5-methylhex-4-enoyl-CoA Day <-> NADH Day + H+ Day + 5-Methyl-3-oxo-4-hexenoyl-CoA Day | cytoplasm Day | - | - | -
3-methylcrotonyl-CoA:acetyl-CoA C-acyltransferase | CoA Day + 5-Methyl-3-oxo-4-hexenoyl-CoA Day -> Acetyl-CoA Day + 3-Methylcrotonyl-CoA Day | cytoplasm Day | - | LOC100193636 | -
3-hydroxy-3-(4-methylpent-3-en-1-yl)glutaryl-CoA acetate-lyase (7-methyl-3-oxooct-6-enoyl-CoA-forming) | 3-Hydroxy-3-(4-methylpent-3-en-1-yl)glutaryl-CoA Day <-> Acetate Day + 7-Methyl-3-oxo-6-octenoyl-CoA Day | cytoplasm Day | - | AC182418.6_FG010 | -
7-methyl-3-oxo-6-octenoyl-CoA:acetyl-CoA C-acyltransferase | CoA Day + 7-Methyl-3-oxo-6-octenoyl-CoA Day -> Acetyl-CoA Day + 5-Methylhex-4-enoyl-CoA Day | cytoplasm Day | - | LOC100282568 or LOC100275070 or LOC100282568 or LOC100282568 or LOC542148 or LOC100281175 | -
rxn07881 | FAD Day + 5-Methylhex-4-enoyl-CoA Day <-> FADH2 Day + (2E)-5-Methylhexa-2,4-dienoyl-CoA Day | cytoplasm Day | - | LOC100273566 | -
3-hydroxy-5-methylhex-4-enoyl-CoA hydro-lyase | H2O Day + (2E)-5-Methylhexa-2,4-dienoyl-CoA Day -> 3-Hydroxy-5-methylhex-4-enoyl-CoA Day | cytoplasm Day | - | LOC100193636 | -
3-(4-Methylpent-3-en-1-yl)-pent-2-enedioyl-CoA hydro-lyase | 3-Hydroxy-3-(4-methylpent-3-en-1-yl)glutaryl-CoA Night <-> 3-(4-Methylpent-3-en-1-yl)pent-2-enedioyl-CoA Night + H2O Night | cytoplasm Night | - | - | -
geranoyl-CoA:carbon-dioxide ligase (ADP-forming) | Geranoyl-CoA Night + ATP Night + HCO3- Night <-> ADP Night + Orthophosphate Night + 2 H+ Night + 3-(4-Methylpent-3-en-1-yl)pent-2-enedioyl-CoA Night | cytoplasm Night | - | - | -
geraniol:NADP+ oxidoreductase | Geraniol Night + NADP+ Night <-> Geranial Night + NADPH Night + H+ Night | cytoplasm Night | - | - | -
rxn07875 | H2O Night + NAD+ Night + Geranial Night <-> Geranic acid Night + NADH Night + 2 H+ Night | cytoplasm Night | - | - | -
3-hydroxy-5-methylhex-4-enoyl-CoA:NAD+ oxidoreductase | NAD+ Night + 3-Hydroxy-5-methylhex-4-enoyl-CoA Night <-> 5-Methyl-3-oxo-4-hexenoyl-CoA Night + NADH Night + H+ Night | cytoplasm Night | - | - | -
3-methylcrotonyl-CoA:acetyl-CoA C-acyltransferase | CoA Night + 5-Methyl-3-oxo-4-hexenoyl-CoA Night -> Acetyl-CoA Night + 3-Methylcrotonyl-CoA Night | cytoplasm Night | - | - | -
3-hydroxy-3-(4-methylpent-3-en-1-yl)glutaryl-CoA acetate-lyase (7-methyl-3-oxooct-6-enoyl-CoA-forming) | 3-Hydroxy-3-(4-methylpent-3-en-1-yl)glutaryl-CoA Night <-> 7-Methyl-3-oxo-6-octenoyl-CoA Night + Acetate Night | cytoplasm Night | - | - | -
7-methyl-3-oxo-6-octenoyl-CoA:acetyl-CoA C-acyltransferase | CoA Night + 7-Methyl-3-oxo-6-octenoyl-CoA Night -> 5-Methylhex-4-enoyl-CoA Night + Acetyl-CoA Night | cytoplasm Night | - | - | -
rxn07881 | FAD Night + 5-Methylhex-4-enoyl-CoA Night <-> (2E)-5-Methylhexa-2,4-dienoyl-CoA Night + FADH2 Night | cytoplasm Night | - | - | -
3-hydroxy-5-methylhex-4-enoyl-CoA hydro-lyase | H2O Night + (2E)-5-Methylhexa-2,4-dienoyl-CoA Night -> 3-Hydroxy-5-methylhex-4-enoyl-CoA Night | cytoplasm Night | - | - | -

Genes: LOC100283506, LOC100194073, LOC100279999, LOC100279205, LOC100282241, LOC100136880, AC182418.6_FG010, LOC100282568, LOC100275070, LOC542148, LOC100281175, LOC100273566, LOC100193636

Subsystem: Geraniol degradation